Cardiolipin Biosynthesis CL(11:0/11:0/12:0/16:0) (SMP0182455)

Organism: Homo sapiens
Category: Metabolite Pathway / Metabolic

Reactions among these elements:
1. Dihydroxyacetone phosphate + NADH => Glycerol 3-phosphate + NAD; catalysed by Glycerol-3-phosphate dehydrogenase [NAD(+)], cytoplasmic (GPD1)

Proteins:
Glycerol-3-phosphate dehydrogenase [NAD(+)], cytoplasmic (GPD1, P21695); 1-Acyl-sn-glycerol-3-phosphate acyltransferase epsilon (AGPAT5, Q9NUQ2); Phosphatidate cytidylyltransferase 2 (CDS2, O95674); CDP-diacylglycerol--glycerol-3-phosphate 3-phosphatidyltransferase, mitochondrial (PGS1, Q32NB8); Phosphatidylglycerophosphatase and protein-tyrosine phosphatase 1 (PTPMT1, Q8WUK0); Cardiolipin synthase (CRLS1, Q9UJA2); Glycerol-3-phosphate acyltransferase

Genes in the diagram:
GPAM

Metabolites:
CDP-DG(12:0/16:0); Coenzyme A; Cytidine monophosphate; Cytidine triphosphate; Dihydroxyacetone phosphate; Glycerol 3-phosphate; Hydrogen Ion; NAD; NADH; PG(16:0/16:0); Phosphate; Pyrophosphate; Undecanoyl-CoA; Water

Summary:
Cardiolipin (CL) is an important component of the inner mitochondrial membrane where it constitutes about 20% of the total lipid composition. It is essential for the optimal function of numerous enzymes that are involved in mitochondrial energy metabolism (Wikipedia). Cardiolipin biosynthesis occurs mainly in the mitochondria, but there also exists an alternative synthesis route for CDP-diacylglycerol that takes place in the endoplasmic reticulum. This second route may supplement this pathway. All membrane-localized enzymes are coloured dark green in the image. First, dihydroxyacetone phosphate (or glycerone phosphate) from glycolysis is used by the cytosolic enzyme glycerol-3-phosphate dehydrogenase [NAD(+)] to synthesize sn-glycerol 3-phosphate. Second, the mitochondrial outer membrane enzyme glycerol-3-phosphate acyltransferase esterifies an acyl-group to the sn-1 position of sn-glycerol 3-phosphate to form 1-acyl-sn-glycerol 3-phosphate (lysophosphatidic acid or LPA). Third, the enzyme 1-acyl-sn-glycerol-3-phosphate acyltransferase converts LPA into phosphatidic acid (PA or 1,2-diacyl-sn-glycerol 3-phosphate) by esterifying an acyl-group to the sn-2 position of the glycerol backbone. PA is then transferred to the inner mitochondrial membrane to continue cardiolipin synthesis. Fourth, magnesium-dependent phosphatidate cytidylyltransferase catalyzes the conversion of PA into CDP-diacylglycerol. Fifth, CDP-diacylglycerol--glycerol-3-phosphate 3-phosphatidyltransferase synthesizes phosphatidylglycerophosphate (PGP). Sixth, phosphatidylglycerophosphatase and protein-tyrosine phosphatase dephosphorylates PGP to form phosphatidylglycerol (PG). Last, cardiolipin synthase catalyzes the synthesis of cardiolipin by transferring a phosphatidyl group from a second CDP-diacylglycerol to PG. It requires a divalent metal cation cofactor.

References:
PMID 16678169, PMID 21173190, PMID 22409430, PMID 18238778, PMID 16460752, PMID 24549054, PMID 7772607, PMID 14702039, PMID 17974005